Metabolic pathways - Xanthomonas oryzae pv. oryzae PXO99A (part 6 of 8)
KEGG pathway xop01100
Organism: Xanthomonas oryzae pv. oryzae PXO99A (Prokaryotes > Bacteria > other Gammaproteobacteria > Xanthomonas)
Projected from a reference pathway through KEGG orthologs, so not all of it need apply to this organism.

## Further reactions
Ubiquinone + NADH + H+ => Ubiquinol + NAD+. Ubiquinone + NADH + H+ + 4 H+ <=> Ubiquinol + NAD+ + 4 H+ (R11945, EC 7.1.1.2). Catalysed by NADH-quinone oxidoreductase subunit A: PXO_01287; NADH-quinone oxidoreductase subunit B: PXO_01288; NADH-quinone oxidoreductase subunit C: PXO_01289; NADH-quinone oxidoreductase subunit D: nuoD (PXO_01290); NADH-quinone oxidoreductase subunit E: PXO_01291; NADH-quinone oxidoreductase subunit F: nuoF (PXO_01292); NADH-quinone oxidoreductase subunit G: PXO_01293; NADH-quinone oxidoreductase subunit H: PXO_01294; NADH-quinone oxidoreductase subunit I: PXO_01295; NADH-quinone oxidoreductase subunit J: PXO_01296; NADH-quinone oxidoreductase subunit K: PXO_01297; NADH-quinone oxidoreductase subunit L: PXO_01298; NADH-quinone oxidoreductase subunit M: PXO_01299; NADH-quinone oxidoreductase subunit N: PXO_01300; NAD(P)H-quinone oxidoreductase subunit 5: PXO_00908.
D-Ribose 5-phosphate <=> 5-Phospho-alpha-D-ribose 1-diphosphate. ATP + D-Ribose 5-phosphate <=> AMP + 5-Phospho-alpha-D-ribose 1-diphosphate (R01049, EC 2.7.6.1). Catalysed by ribose-phosphate pyrophosphokinase: PXO_04542.
2-Oxoadipate <=> Glutaryl-CoA. 2-Oxoadipate + CoA + NAD+ <=> Glutaryl-CoA + CO2 + NADH + H+ (R01933, EC 1.2.1.-). Catalysed by dihydrolipoyl dehydrogenase: lpdA; 2-oxoglutarate dehydrogenase E2 component (dihydrolipoamide succinyltransferase): sucB.
Malonyl-[acyl-carrier protein] + Hexadecanoyl-[acp] <=> 3-Oxostearoyl-[acp]. Hexadecanoyl-[acp] + Malonyl-[acyl-carrier protein] <=> 3-Oxostearoyl-[acp] + Acyl-carrier protein + CO2 (R07762, EC 2.3.1.179, 2.3.1.41). Catalysed by 3-oxoacyl-[acyl-carrier-protein] synthase I: PXO_02883, PXO_03137; 3-oxoacyl-[acyl-carrier-protein] synthase II: PXO_02711.
3-Oxostearoyl-[acp] <=> (3R)-3-Hydroxyoctadecanoyl-[acyl-carrier protein]. 3-Oxostearoyl-[acp] + NADPH + H+ <=> (3R)-3-Hydroxyoctadecanoyl-[acyl-carrier protein] + NADP+ (R07763, EC 1.1.1.100). Catalysed by 3-oxoacyl-[acyl-carrier protein] reductase: fabG, PXO_02878, PXO_03629.
(3R)-3-Hydroxyoctadecanoyl-[acyl-carrier protein] <=> (2E)-Octadecenoyl-[acp]. (3R)-3-Hydroxyoctadecanoyl-[acyl-carrier protein] <=> (2E)-Octadecenoyl-[acp] + H2O (R07764, EC 2.3.1.-, 4.2.1.-). Catalysed by 3-hydroxyacyl-[acyl-carrier-protein] dehydratase: fabZ.
Retinol <=> Retinal. Retinol + NAD+ <=> Retinal + NADH + H+ (R02124, EC 1.1.1.1). Catalysed by alcohol dehydrogenase: PXO_04785; S-(hydroxymethyl)glutathione dehydrogenase / alcohol dehydrogenase: PXO_04416.
CoA <=> Acyl-carrier protein. CoA + Apo-[acyl-carrier protein] <=> Adenosine 3',5'-bisphosphate + Acyl-carrier protein (R01625, EC 2.7.8.7, 2.7.8.-). Catalysed by enterobactin synthetase component D / holo-[acyl-carrier protein] synthase: PXO_01507; 4'-phosphopantetheinyl transferase: hetI (PXO_03246).
Pantetheine 4'-phosphate <=> Dephospho-CoA. Dephospho-CoA + H2O <=> Pantetheine 4'-phosphate + AMP (R03036, EC 3.6.1.9). Catalysed by nucleoside triphosphate diphosphatase: PXO_01650.
Acetoacetyl-CoA <=> Acetoacetate. Succinyl-CoA + Acetoacetate <=> Succinate + Acetoacetyl-CoA (R00410, EC 2.8.3.5). Catalysed by 3-oxoacid CoA-transferase subunit A: lpsI (PXO_03175); 3-oxoacid CoA-transferase subunit B: lpsJ (PXO_03176).
(S)-3-Hydroxybutanoyl-CoA <=> (R)-3-Hydroxybutanoyl-CoA (R03276, EC 5.1.2.3). Catalysed by 3-hydroxyacyl-CoA dehydrogenase / enoyl-CoA hydratase / 3-hydroxybutyryl-CoA epimerase: PXO_01709.
(R)-3-Hydroxybutanoyl-CoA <=> Poly-beta-hydroxybutyrate. n (R)-3-Hydroxybutanoyl-CoA <=> Poly-beta-hydroxybutyrate + n CoA (R04254, EC 2.3.1.304). Catalysed by poly[(R)-3-hydroxyalkanoate] polymerase subunit PhaC: PXO_00929; poly[(R)-3-hydroxyalkanoate] polymerase subunit PhaE: PXO_00928.
Poly-beta-hydroxybutyrate <=> (R)-3-((R)-3-Hydroxybutanoyloxy)butanoate. Poly-beta-hydroxybutyrate + H2O <=> Poly[(R)-3-hydroxybutanoate]x + (R)-3-((R)-3-Hydroxybutanoyloxy)butanoate (R05118, EC 3.1.1.75). Catalysed by poly(3-hydroxybutyrate) depolymerase: PXO_01811.
Crotonoyl-CoA <=> Butanoyl-CoA. Butanoyl-CoA + NAD+ <=> Crotonoyl-CoA + NADH + H+ (R01171, EC 1.3.1.44). Catalysed by enoyl-[acyl-carrier protein] reductase / trans-2-enoyl-CoA reductase (NAD+): PXO_03458.
3-Oxopropanoate <=> beta-Alanine. L-Alanine + 3-Oxopropanoate <=> Pyruvate + beta-Alanine (R00907, EC 2.6.1.18). Catalysed by beta-alanine--pyruvate transaminase: PXO_00471.
Propanoyl-CoA <=> 2-Methylacetoacetyl-CoA. Propanoyl-CoA + Acetyl-CoA <=> CoA + 2-Methylacetoacetyl-CoA (R00927, EC 2.3.1.16). Catalysed by acetyl-CoA acyltransferase: PXO_01049, PXO_06117.
2,5-Dichloro-4-oxohex-2-enedioate <=> 2,5-Dichloro-carboxymethylenebut-2-en-4-olide. 2,5-Dichloro-carboxymethylenebut-2-en-4-olide + H2O <=> 2,5-Dichloro-4-oxohex-2-enedioate (R06835, EC 3.1.1.45). Catalysed by carboxymethylenebutenolidase: PXO_01246.
L-Glutamate <=> L-Glutamine. L-Glutamine + H2O <=> L-Glutamate + Ammonia (R00256, EC 6.3.5.5). Catalysed by carbamoyl-phosphate synthase large subunit: carB; carbamoyl-phosphate synthase small subunit: carA.
2-Oxoglutaramate <=> 2-Oxoglutarate. 2-Oxoglutaramate + H2O <=> 2-Oxoglutarate + Ammonia (R00269, EC 3.5.1.3). Catalysed by omega-amidase: PXO_00867, PXO_06060.
2-Oxoglutarate <=> L-Glutamate. 2 L-Glutamate + NADP+ <=> L-Glutamine + 2-Oxoglutarate + NADPH + H+ (R00114, EC 1.4.1.13). Catalysed by glutamate synthase (NADPH) large chain: PXO_03319; glutamate synthase (NADPH) small chain: PXO_03318.
L-Glutamate <=> (S)-1-Pyrroline-5-carboxylate. (S)-1-Pyrroline-5-carboxylate + NAD+ + 2 H2O <=> L-Glutamate + NADH + H+ (R00707, EC 1.2.1.88). Catalysed by RHH-type transcriptional regulator, proline utilization regulon repressor / proline dehydrogenase / delta 1-pyrroline-5-carboxylate dehydrogenase: PXO_04017.
2-Oxoglutarate <=> L-Glutamate. L-Glutamate + NAD+ + H2O <=> 2-Oxoglutarate + Ammonia + NADH + H+ (R00243, EC 1.4.1.2). Catalysed by glutamate dehydrogenase: PXO_00479.
Glyoxylate <=> Glycolate. Glycolate + NADP+ <=> Glyoxylate + NADPH + H+ (R00465, EC 1.1.1.79). Catalysed by glyoxylate/hydroxypyruvate/2-ketogluconate reductase: PXO_01261.
L-erythro-4-Hydroxyglutamate <=> L-1-Pyrroline-3-hydroxy-5-carboxylate. L-1-Pyrroline-3-hydroxy-5-carboxylate + NAD+ + 2 H2O <=> L-erythro-4-Hydroxyglutamate + NADH + H+ (R04444, EC 1.2.1.88). Catalysed by RHH-type transcriptional regulator, proline utilization regulon repressor / proline dehydrogenase / delta 1-pyrroline-5-carboxylate dehydrogenase: PXO_04017.
L-erythro-4-Hydroxyglutamate <=> L-1-Pyrroline-3-hydroxy-5-carboxylate. L-1-Pyrroline-3-hydroxy-5-carboxylate + NADP+ + 2 H2O <=> L-erythro-4-Hydroxyglutamate + NADPH + H+ (R04445, EC 1.2.1.88). Catalysed by RHH-type transcriptional regulator, proline utilization regulon repressor / proline dehydrogenase / delta 1-pyrroline-5-carboxylate dehydrogenase: PXO_04017.
L-erythro-4-Hydroxyglutamate <=> L-4-Hydroxyglutamate semialdehyde. L-erythro-4-Hydroxyglutamate + NADH + H+ <=> L-4-Hydroxyglutamate semialdehyde + NAD+ + H2O (R05051, EC 1.2.1.88). Catalysed by RHH-type transcriptional regulator, proline utilization regulon repressor / proline dehydrogenase / delta 1-pyrroline-5-carboxylate dehydrogenase: PXO_04017.
Pyridoxine <=> Pyridoxine phosphate. ATP + Pyridoxine <=> ADP + Pyridoxine phosphate (R01909, EC 2.7.1.35). Catalysed by pyridoxine kinase: PXO_01187.
Glycine <=> L-2-Amino-3-oxobutanoic acid. Acetyl-CoA + Glycine <=> CoA + L-2-Amino-3-oxobutanoic acid (R00371, EC 2.3.1.29). Catalysed by glycine C-acetyltransferase: kbl (PXO_02519).
Glycine <=> L-Threonine. L-Threonine <=> Glycine + Acetaldehyde (R00751, EC 4.1.2.48). Catalysed by threonine aldolase: PXO_04194.
L-Threonine <=> L-2-Amino-3-oxobutanoic acid. L-Threonine + NAD+ <=> L-2-Amino-3-oxobutanoic acid + NADH + H+ (R01465, EC 1.1.1.103). Catalysed by threonine 3-dehydrogenase: tdh (PXO_02513).
Pyruvate <=> (S)-Lactate. (S)-Lactate + 2 Ferricytochrome c <=> Pyruvate + 2 Ferrocytochrome c + 2 H+ (R00196, EC 1.1.2.3). Catalysed by L-lactate dehydrogenase (cytochrome): PXO_03463.
Acetate <=> Acetyl adenylate. ATP + Acetate <=> Diphosphate + Acetyl adenylate (R00316, EC 6.2.1.1). Catalysed by acetyl-CoA synthetase: acsA.
Acetyl adenylate <=> Acetyl-CoA. Acetyl adenylate + CoA <=> AMP + Acetyl-CoA (R00236, EC 6.2.1.1). Catalysed by acetyl-CoA synthetase: acsA.
Acetaldehyde <=> Acetate. Acetaldehyde + NAD+ + H2O <=> Acetate + NADH + H+ (R00710, EC 1.2.1.3). Catalysed by aldehyde dehydrogenase (NAD+): PXO_04627.
Acetyl phosphate <=> Acetate. Acetyl phosphate + H2O <=> Acetate + Orthophosphate (R00317, EC 3.6.1.7). Catalysed by acylphosphatase: PXO_04553.
Pyruvate <=> Acetyl-CoA. Pyruvate + CoA + NAD+ <=> Acetyl-CoA + CO2 + NADH + H+ (R00209, EC 1.2.1.104). Catalysed by pyruvate dehydrogenase E1 component: PXO_03930; dihydrolipoyl dehydrogenase: lpdA; pyruvate dehydrogenase E2 component (dihydrolipoyllysine-residue acetyltransferase): aceF (PXO_03101).
Pyruvate <=> L-Cysteine. L-Cysteine + H2O <=> Hydrogen sulfide + Pyruvate + Ammonia (R00782, EC 4.4.1.1). Catalysed by cystathionine gamma-lyase: metB.
L-Cystine <=> Thiocysteine. L-Cystine + H2O <=> Pyruvate + Ammonia + Thiocysteine (R02408, EC 4.4.1.1). Catalysed by cystathionine gamma-lyase: metB.
D-Alanine <=> D-Alanyl-D-alanine. ATP + 2 D-Alanine <=> ADP + Orthophosphate + D-Alanyl-D-alanine (R01150, EC 6.3.2.4). Catalysed by D-alanine-D-alanine ligase: PXO_04365.
Pyruvate <=> Mercaptopyruvate. Mercaptopyruvate + Thioredoxin <=> Hydrogen sulfide + Pyruvate + Thioredoxin disulfide (R03105, EC 2.8.1.2). Catalysed by thiosulfate/3-mercaptopyruvate sulfurtransferase: PXO_00777.
Pyruvate <=> Acetate. Pyruvate + Ubiquinone + H2O <=> Acetate + Ubiquinol + CO2 (R03145, EC 1.2.5.1). Catalysed by pyruvate dehydrogenase (quinone): PXO_03967.
Phosphoenolpyruvate <=> Pyruvate. Nucleoside triphosphate + Pyruvate <=> NDP + Phosphoenolpyruvate (R02320, EC 2.7.1.40). Catalysed by pyruvate kinase: pyk.
2-Oxoglutarate <=> Succinyl-CoA. 2-Oxoglutarate + CoA + NAD+ <=> Succinyl-CoA + CO2 + NADH + H+ (R08549, EC 1.2.1.105). Catalysed by 2-oxoglutarate dehydrogenase E1 component: sucA; dihydrolipoyl dehydrogenase: lpdA; 2-oxoglutarate dehydrogenase E2 component (dihydrolipoamide succinyltransferase): sucB.
5'-Methylthioadenosine <=> 5'-S-Methyl-5'-thioinosine. 5'-Methylthioadenosine + H2O <=> 5'-S-Methyl-5'-thioinosine + Ammonia (R09660, EC 3.5.4.31). Catalysed by 5-methylthioadenosine/S-adenosylhomocysteine deaminase: PXO_00380.
5'-S-Methyl-5'-thioinosine <=> S-Methyl-5-thio-D-ribose 1-phosphate. 5'-S-Methyl-5'-thioinosine + Orthophosphate <=> Hypoxanthine + S-Methyl-5-thio-D-ribose 1-phosphate (R09668, EC 2.4.2.44). Catalysed by 5'-methylthioinosine phosphorylase: PXO_01730.
Succinate semialdehyde <=> 2,4-Dihydroxyhept-2-enedioate. Succinate semialdehyde + Pyruvate <=> 2,4-Dihydroxyhept-2-enedioate (R01647, EC 4.1.2.52). Catalysed by 4-hydroxy-2-oxoheptanedioate aldolase: PXO_01933.
2-Methylprop-2-enoyl-CoA <=> (S)-3-Hydroxyisobutyryl-CoA. 2-Methylprop-2-enoyl-CoA + H2O <=> (S)-3-Hydroxyisobutyryl-CoA (R04224, EC 4.2.1.17). Catalysed by 3-hydroxyacyl-CoA dehydrogenase / enoyl-CoA hydratase / 3-hydroxybutyryl-CoA epimerase: PXO_01709.
(S)-3-Hydroxyisobutyrate <=> (S)-Methylmalonate semialdehyde. (S)-3-Hydroxyisobutyrate + NAD+ <=> (S)-Methylmalonate semialdehyde + NADH + H+ (R05066, EC 1.1.1.31). Catalysed by 3-hydroxyisobutyrate dehydrogenase: mmsB (PXO_01707).
(S)-Methylmalonate semialdehyde <=> Propanoyl-CoA. (S)-Methylmalonate semialdehyde + CoA + NAD+ <=> Propanoyl-CoA + CO2 + NADH + H+ (R00935, EC 1.2.1.27). Catalysed by malonate-semialdehyde dehydrogenase (acetylating) / methylmalonate-semialdehyde dehydrogenase: mmsA.
(S)-Methylmalonate semialdehyde <=> Methylmalonate. (S)-Methylmalonate semialdehyde + NAD+ + H2O <=> Methylmalonate + NADH + H+ (R03869, EC 1.2.1.3). Catalysed by aldehyde dehydrogenase (NAD+): PXO_04627.
(S)-Methylmalonate semialdehyde <=> L-3-Aminoisobutanoate. L-Alanine + (S)-Methylmalonate semialdehyde <=> Pyruvate + L-3-Aminoisobutanoate (R04187, EC 2.6.1.18). Catalysed by beta-alanine--pyruvate transaminase: PXO_00471.
D-Phenylalanine <=> Phenylpyruvate. D-Phenylalanine + H2O + Quinone <=> Phenylpyruvate + Ammonia + Hydroquinone (R01374, EC 1.4.5.1). Catalysed by D-amino-acid dehydrogenase: PXO_01910, PXO_03073.
Phenylpyruvate <=> 2-Hydroxyphenylacetate. Phenylpyruvate + Oxygen <=> 2-Hydroxyphenylacetate + CO2 (R01372, EC 1.13.11.27). Catalysed by 4-hydroxyphenylpyruvate dioxygenase: hppD.
3-Fumarylpyruvate <=> Fumarate + Pyruvate. 3-Fumarylpyruvate + H2O <=> Fumarate + Pyruvate (R01085, EC 3.7.1.20). Catalysed by fumarylpyruvate hydrolase: PXO_01832.
L-Phenylalanine <=> L-Tyrosine. Tetrahydrobiopterin + L-Phenylalanine + Oxygen <=> Dihydrobiopterin + L-Tyrosine + H2O (R01795, EC 1.14.16.1). Catalysed by phenylalanine-4-hydroxylase: phhA (PXO_03285).
Mandelonitrile <=> Prunasin. Prunasin + H2O <=> Mandelonitrile + D-Glucose (R02558, EC 3.2.1.21). Catalysed by beta-glucosidase: PXO_00676, PXO_00680, PXO_01638, PXO_03856, PXO_04104.
Prunasin <=> Amygdalin. Prunasin + D-Glucose <=> Amygdalin + H2O (R02985, EC 3.2.1.21). Catalysed by beta-glucosidase: PXO_00676, PXO_00680, PXO_01638, PXO_03856, PXO_04104.
Quercetin <=> Isoquercitrin. Isoquercitrin + H2O <=> Quercetin + beta-D-Glucose (R13065, EC 3.2.1.21). Catalysed by beta-glucosidase: PXO_00676, PXO_00680, PXO_01638, PXO_03856, PXO_04104.
Feruloyl-CoA <=> 4-Hydroxy-3-methoxyphenyl-beta-hydroxypropanoyl-CoA. Feruloyl-CoA + H2O <=> 4-Hydroxy-3-methoxyphenyl-beta-hydroxypropanoyl-CoA (R05772, EC 4.1.2.61). Catalysed by feruloyl-CoA hydratase/lyase: PXO_04626.
4-Hydroxy-3-methoxyphenyl-beta-hydroxypropanoyl-CoA <=> 4-Hydroxy-3-methoxy-benzaldehyde. 4-Hydroxy-3-methoxyphenyl-beta-hydroxypropanoyl-CoA <=> 4-Hydroxy-3-methoxy-benzaldehyde + Acetyl-CoA (R05773, EC 4.1.2.61). Catalysed by feruloyl-CoA hydratase/lyase: PXO_04626.
Itaconate <=> Itaconyl-CoA. ATP + Itaconate + CoA <=> ADP + Orthophosphate + Itaconyl-CoA (R02404, EC 6.2.1.5). Catalysed by succinyl-CoA synthetase alpha subunit: PXO_04878; succinyl-CoA synthetase beta subunit: PXO_04879.
D-Fructose 6-phosphate <=> D-Fructose 1,6-bisphosphate. Diphosphate + D-Fructose 6-phosphate <=> Orthophosphate + D-Fructose 1,6-bisphosphate (R00764, EC 2.7.1.90). Catalysed by ATP-dependent phosphofructokinase / diphosphate-dependent phosphofructokinase: PXO_02589.
GTP <=> GMP. GTP + H2O <=> GMP + Diphosphate (R00426, EC 3.6.1.9). Catalysed by nucleoside triphosphate diphosphatase: PXO_01650.
GTP <=> Guanosine 3'-diphosphate 5'-triphosphate. ATP + GTP <=> AMP + Guanosine 3'-diphosphate 5'-triphosphate (R00429, EC 2.7.6.5). Catalysed by GTP pyrophosphokinase: PXO_01592; GTP diphosphokinase / guanosine-3',5'-bis(diphosphate) 3'-diphosphatase: PXO_02364.
Guanosine 3'-diphosphate 5'-triphosphate <=> Guanosine 3',5'-bis(diphosphate). Guanosine 3'-diphosphate 5'-triphosphate + H2O <=> Guanosine 3',5'-bis(diphosphate) + Orthophosphate (R03409, EC 3.6.1.11, 3.6.1.40). Catalysed by exopolyphosphatase / guanosine-5'-triphosphate,3'-diphosphate pyrophosphatase: PXO_02496.
Guanosine 3',5'-bis(diphosphate) <=> GDP. Guanosine 3',5'-bis(diphosphate) + H2O <=> GDP + Diphosphate (R00336, EC 3.1.7.2). Catalysed by GTP diphosphokinase / guanosine-3',5'-bis(diphosphate) 3'-diphosphatase: PXO_02364.
GDP <=> GTP. GTP + Pyruvate <=> GDP + Phosphoenolpyruvate (R00430, EC 2.7.1.40). Catalysed by pyruvate kinase: pyk.
GTP <=> 3',5'-Cyclic GMP. GTP <=> 3',5'-Cyclic GMP + Diphosphate (R00434, EC 4.6.1.1). Catalysed by adenylate cyclase: PXO_01723.
Guanine <=> GMP. GMP + Diphosphate <=> Guanine + 5-Phospho-alpha-D-ribose 1-diphosphate (R01229, EC 2.4.2.8). Catalysed by hypoxanthine phosphoribosyltransferase: PXO_01729.
Xanthine <=> Xanthosine 5'-phosphate. Xanthosine 5'-phosphate + Diphosphate <=> Xanthine + 5-Phospho-alpha-D-ribose 1-diphosphate (R02142, EC 2.4.2.8). Catalysed by hypoxanthine phosphoribosyltransferase: PXO_01729.
Xanthosine 5'-phosphate <=> Xanthosine. Xanthosine 5'-phosphate + H2O <=> Xanthosine + Orthophosphate (R02719, EC 3.1.3.5). Catalysed by 5'-nucleotidase: PXO_00766; 5'/3'-nucleotidase: surE.
dGTP <=> dGMP. dGTP + H2O <=> dGMP + Diphosphate (R01855, EC 3.6.1.-). Catalysed by XTP/dITP diphosphohydrolase: rdgB (PXO_02371).
Deoxyguanosine <=> dGMP. dGMP + H2O <=> Deoxyguanosine + Orthophosphate (R01968, EC 3.1.3.5). Catalysed by 5'-nucleotidase: PXO_00766; 5'/3'-nucleotidase: surE.
Dihydrofolate <=> Folate. Dihydrofolate + NAD+ <=> Folate + NADH + H+ (R02235, EC 1.5.1.3). Catalysed by dihydrofolate reductase: folA.
Folate <=> Tetrahydrofolate. Tetrahydrofolate + 2 NAD+ <=> Folate + 2 NADH + 2 H+ (R00937, EC 1.5.1.3). Catalysed by dihydrofolate reductase: folA.
Tetrahydrofolate <=> 10-Formyltetrahydrofolate. 10-Formyltetrahydrofolate + H2O <=> Formate + Tetrahydrofolate (R00944, EC 3.5.1.10). Catalysed by formyltetrahydrofolate deformylase: purU (PXO_03765).
Folinic acid <=> 5,10-Methenyltetrahydrofolate. ATP + Folinic acid + H+ <=> ADP + Orthophosphate + 5,10-Methenyltetrahydrofolate (R02301, EC 6.3.3.2). Catalysed by 5-formyltetrahydrofolate cyclo-ligase: PXO_02382.
Tetrahydrofolate <=> 10-Formyltetrahydrofolate. L-Methionyl-tRNA + 10-Formyltetrahydrofolate <=> Tetrahydrofolate + N-Formylmethionyl-tRNA (R03940, EC 2.1.2.9). Catalysed by methionyl-tRNA formyltransferase: fmt (PXO_04056).
Tetrahydrofolate <=> 5,10-Methenyltetrahydrofolate. 5'-Phosphoribosylglycinamide + 5,10-Methenyltetrahydrofolate + H2O <=> 5'-Phosphoribosyl-N-formylglycinamide + Tetrahydrofolate (R04326, EC 2.1.2.2). Catalysed by phosphoribosylglycinamide formyltransferase 1: purN.
Folate <=> Tetrahydrofolate. Tetrahydrofolate + 2 NADP+ <=> Folate + 2 NADPH + 2 H+ (R00940, EC 1.5.1.3). Catalysed by dihydrofolate reductase: folA.
Dihydrofolate <=> Folate. Dihydrofolate + NADP+ <=> Folate + NADPH + H+ (R02236, EC 1.5.1.3). Catalysed by dihydrofolate reductase: folA.
L-Methionine <=> Methanethiol. O-Acetyl-L-homoserine + Methanethiol <=> L-Methionine + Acetate (R00651, EC 2.5.1.49). Catalysed by O-acetylhomoserine (thiol)-lyase: metY (PXO_01964).
Thiosulfate <=> Sulfite. Thiosulfate + Cyanide ion <=> Sulfite + Thiocyanate (R01931, EC 2.8.1.1). Catalysed by thiosulfate/3-mercaptopyruvate sulfurtransferase: PXO_00777.
P1,P4-Bis(5'-adenosyl)tetraphosphate <=> ADP. P1,P4-Bis(5'-adenosyl)tetraphosphate + H2O <=> 2 ADP (R00125, EC 3.6.1.41). Catalysed by bis(5'-nucleosyl)-tetraphosphatase (symmetrical): PXO_04647.
AMP <=> Adenine. AMP + H2O <=> Adenine + D-Ribose 5-phosphate (R00182, EC 3.2.2.4). Catalysed by pyrimidine/purine-5'-nucleotide nucleosidase: PXO_01319.
AMP <=> Adenosine. ATP + Adenosine <=> ADP + AMP (R00185, EC 2.7.1.20). Catalysed by adenosine kinase: PXO_04263.
Adenosine <=> Adenine. Adenosine + Orthophosphate <=> Adenine + alpha-D-Ribose 1-phosphate (R01561, EC 2.4.2.1). Catalysed by purine-nucleoside/S-methyl-5'-thioadenosine phosphorylase / adenosine deaminase: PXO_04872.
AMP <=> Adenine. AMP + Diphosphate <=> Adenine + 5-Phospho-alpha-D-ribose 1-diphosphate (R00190, EC 2.4.2.7). Catalysed by adenine phosphoribosyltransferase: apt (PXO_00395).
ATP <=> AMP. ATP + H2O <=> AMP + Diphosphate (R00087, EC 3.6.1.9). Catalysed by nucleoside triphosphate diphosphatase: PXO_01650.
ATP <=> 3',5'-Cyclic AMP. ATP <=> 3',5'-Cyclic AMP + Diphosphate (R00089, EC 4.6.1.1). Catalysed by adenylate cyclase: PXO_01723.
dATP <=> dADP. dATP + Pyruvate <=> dADP + Phosphoenolpyruvate (R01138, EC 2.7.1.40). Catalysed by pyruvate kinase: pyk.
dADP <=> dAMP. ATP + dAMP <=> ADP + dADP (R01547, EC 2.7.4.3). Catalysed by adenylate kinase: PXO_02588.
dAMP <=> Deoxyadenosine. dAMP + H2O <=> Deoxyadenosine + Orthophosphate (R02088, EC 3.1.3.5). Catalysed by 5'-nucleotidase: PXO_00766; 5'/3'-nucleotidase: surE.
Methanesulfonic acid <=> Sulfite. Methanesulfonic acid + Reduced FMN + Oxygen <=> FMN + Sulfite + H2O + Formaldehyde (R10206, EC 1.14.14.34, 1.14.14.5). Catalysed by FMN reductase: PXO_03758.
L-Methionine <=> L-Methionine S-oxide. L-Methionine + Thioredoxin disulfide + H2O <=> L-Methionine S-oxide + Thioredoxin (R02025, EC 1.8.4.14). Catalysed by L-methionine (R)-S-oxide reductase: PXO_03142.
Cob(I)yrinate a,c diamide <=> Adenosyl cobyrinate a,c diamide. Cob(I)yrinate a,c diamide + ATP <=> Adenosyl cobyrinate a,c diamide + Triphosphate (R05220, EC 2.5.1.17). Catalysed by cob(I)alamin adenosyltransferase: PXO_04640; cob(I)alamin adenosyltransferase: cobO.
1-(5'-Phosphoribosyl)-5-amino-4-imidazolecarboxamide <=> 5-Amino-4-imidazolecarboxyamide. 1-(5'-Phosphoribosyl)-5-amino-4-imidazolecarboxamide + Diphosphate <=> 5-Amino-4-imidazolecarboxyamide + 5-Phospho-alpha-D-ribose 1-diphosphate (R04378, EC 2.4.2.7). Catalysed by adenine phosphoribosyltransferase: apt.
IMP <=> Hypoxanthine. IMP + Diphosphate <=> Hypoxanthine + 5-Phospho-alpha-D-ribose 1-diphosphate (R01132, EC 2.4.2.8). Catalysed by hypoxanthine phosphoribosyltransferase: PXO_01729.
Dimethylallyl diphosphate <=> tRNA containing 6-isopentenyladenosine. Dimethylallyl diphosphate + tRNA adenine <=> Diphosphate + tRNA containing 6-isopentenyladenosine (R01122, EC 2.5.1.75). Catalysed by tRNA dimethylallyltransferase: miaA (PXO_00156).
3-Methyl-2-oxobutanoic acid <=> L-Valine. L-Valine + Pyruvate <=> 3-Methyl-2-oxobutanoic acid + L-Alanine (R01215, EC 2.6.1.66). Catalysed by alanine-synthesizing transaminase: PXO_02420.
3-Methyl-2-oxobutanoic acid <=> L-Valine. L-Valine + H2O + NAD+ <=> 3-Methyl-2-oxobutanoic acid + Ammonia + NADH + H+ (R01434, EC 1.4.1.9). Catalysed by leucine dehydrogenase: PXO_01746.
3-Methyl-2-oxobutanoic acid <=> [Dihydrolipoyllysine-residue (2-methylpropanoyl)transferase] S-(2-methylpropanoyl)dihydrolipoyllysine. 3-Methyl-2-oxobutanoic acid + Enzyme N6-(lipoyl)lysine <=> [Dihydrolipoyllysine-residue (2-methylpropanoyl)transferase] S-(2-methylpropanoyl)dihydrolipoyllysine + CO2 (R01701, EC 1.2.4.4). Catalysed by 2-oxoisovalerate dehydrogenase E1 component subunit alpha: PXO_04222; 2-oxoisovalerate dehydrogenase E1 component subunit beta: PXO_04223, PXO_04225.
2-Oxobutanoate <=> 2-(alpha-Hydroxypropyl)thiamine diphosphate. 2-Oxobutanoate + Thiamin diphosphate <=> 2-(alpha-Hydroxypropyl)thiamine diphosphate + CO2 (R10996, EC 1.2.4.4). Catalysed by 2-oxoisovalerate dehydrogenase E1 component subunit alpha: PXO_04222; 2-oxoisovalerate dehydrogenase E1 component subunit beta: PXO_04223, PXO_04225.
2-(alpha-Hydroxypropyl)thiamine diphosphate <=> Enzyme N6-(S-propyldihydrolipoyl)lysine. 2-(alpha-Hydroxypropyl)thiamine diphosphate + Enzyme N6-(lipoyl)lysine <=> Enzyme N6-(S-propyldihydrolipoyl)lysine + Thiamin diphosphate (R10997, EC 1.2.4.4). Catalysed by 2-oxoisovalerate dehydrogenase E1 component subunit alpha: PXO_04222; 2-oxoisovalerate dehydrogenase E1 component subunit beta: PXO_04223, PXO_04225.
(S)-3-Methyl-2-oxopentanoic acid <=> L-Isoleucine. L-Isoleucine + NAD+ + H2O <=> (S)-3-Methyl-2-oxopentanoic acid + Ammonia + NADH + H+ (R02196, EC 1.4.1.9). Catalysed by leucine dehydrogenase: PXO_01746.
(S)-3-Methyl-2-oxopentanoic acid <=> [Dihydrolipoyllysine-residue (2-methylpropanoyl)transferase] S-(2-methylbutanoyl)dihydrolipoyllysine. (S)-3-Methyl-2-oxopentanoic acid + Enzyme N6-(lipoyl)lysine <=> [Dihydrolipoyllysine-residue (2-methylpropanoyl)transferase] S-(2-methylbutanoyl)dihydrolipoyllysine + CO2 (R04225, EC 1.2.4.4). Catalysed by 2-oxoisovalerate dehydrogenase E1 component subunit alpha: PXO_04222; 2-oxoisovalerate dehydrogenase E1 component subunit beta: PXO_04223, PXO_04225.
alpha-D-Glucose <=> D-Fructose (R00878, EC 5.3.1.5). Catalysed by xylose isomerase: xylA (PXO_00110), xylA (PXO_03848).
D-Fructose <=> D-Fructose 6-phosphate. ATP + D-Fructose <=> ADP + D-Fructose 6-phosphate (R00760, EC 2.7.1.4). Catalysed by fructokinase: PXO_01230.
D-Fructose 1-phosphate <=> Glycerone phosphate. D-Fructose 1-phosphate <=> Glycerone phosphate + D-Glyceraldehyde (R02568, EC 4.1.2.13). Catalysed by fructose-bisphosphate aldolase, class I: PXO_02119.
D-Fructose 1-phosphate <=> D-Fructose 1,6-bisphosphate. ATP + D-Fructose 1-phosphate <=> ADP + D-Fructose 1,6-bisphosphate (R13203, EC 2.7.1.56). Catalysed by 1-phosphofructokinase: PXO_00488.
D-Mannose <=> D-Mannose 6-phosphate. Protein N(pi)-phospho-L-histidine + D-Mannose <=> Protein histidine + D-Mannose 6-phosphate (R02630, EC 2.7.1.191). Catalysed by mannose PTS system EIIA component: PXO_02221.
D-Fructose <=> D-Fructose 1-phosphate. Protein N(pi)-phospho-L-histidine + D-Fructose <=> Protein histidine + D-Fructose 1-phosphate (R03232, EC 2.7.1.202). Catalysed by fructose PTS system EIIBC or EIIC component: PXO_00489.
alpha-D-Glucose <=> beta-D-Glucose (R01602, EC 5.1.3.3). Catalysed by aldose 1-epimerase: PXO_02261.
beta-D-Glucose <=> beta-D-Glucose 6-phosphate. ATP + beta-D-Glucose <=> ADP + beta-D-Glucose 6-phosphate (R01600, EC 2.7.1.2). Catalysed by glucokinase: glk.
CTP <=> CMP. CTP + H2O <=> CMP + Diphosphate (R00515, EC 3.6.1.9, 3.6.1.-). Catalysed by nucleoside triphosphate diphosphatase: PXO_01650; nucleoside triphosphate pyrophosphatase: maf (PXO_01886).
CMP <=> Cytosine. CMP + H2O <=> Cytosine + D-Ribose 5-phosphate (R00510, EC 3.2.2.10). Catalysed by pyrimidine/purine-5'-nucleotide nucleosidase: PXO_01319.
CMP <=> Cytidine. CMP + H2O <=> Cytidine + Orthophosphate (R00511, EC 3.1.3.5). Catalysed by 5'-nucleotidase: PXO_00766; 5'/3'-nucleotidase: surE.
Uracil <=> Cytosine. Cytosine + H2O <=> Uracil + Ammonia (R00974, EC 3.5.4.1). Catalysed by cytosine/creatinine deaminase: PXO_04267.
CDP <=> CMP. ATP + CMP <=> ADP + CDP (R00512, EC 2.7.4.25). Catalysed by CMP/dCMP kinase: cmk (PXO_00890).
dCTP <=> dUTP. dCTP + H2O <=> dUTP + Ammonia (R02325, EC 3.5.4.13). Catalysed by dCTP deaminase: dcd (PXO_01242).
dUDP <=> dUMP. ATP + dUMP <=> ADP + dUDP (R02098, EC 2.7.4.9). Catalysed by dTMP kinase: tmk.
L-Serine <=> Dehydroalanine. L-Serine <=> Dehydroalanine + H2O (R00590, EC 4.3.1.17). Catalysed by L-serine dehydratase: sdaA.
L-Serine <=> L-Cysteine. L-Serine + Hydrogen sulfide <=> L-Cysteine + H2O (R00891, EC 4.2.1.22). Catalysed by cystathionine beta-synthase: cysB.
L-Serine <=> 5,10-Methylenetetrahydromethanopterin. L-Serine + 5,6,7,8-Tetrahydromethanopterin <=> 5,10-Methylenetetrahydromethanopterin + Glycine + H2O (R09099, EC 2.1.2.1). Catalysed by glycine hydroxymethyltransferase: glyA.
N-Acetyl-D-glucosamine <=> N-Acetyl-alpha-D-glucosamine 1-phosphate. N-Acetyl-D-glucosamine + ATP <=> N-Acetyl-alpha-D-glucosamine 1-phosphate + ADP (R08968, EC 2.7.1.162, 2.7.1.-). Catalysed by N-acetylmuramate 1-kinase: PXO_02246.
Chitobiose <=> N-Acetyl-D-glucosamine. Chitobiose + H2O <=> 2 N-Acetyl-D-glucosamine (R00022, EC 3.2.1.52). Catalysed by beta-N-acetylhexosaminidase: PXO_01728; hexosaminidase: PXO_01641.
Uroporphyrinogen I <=> Coproporphyrinogen I. Uroporphyrinogen I <=> Coproporphyrinogen I + 4 CO2 (R04972, EC 4.1.1.37). Catalysed by uroporphyrinogen decarboxylase: hemE.
Heme <=> Heme O. Heme + H2O + trans,trans-Farnesyl diphosphate <=> Heme O + Diphosphate (R07411, EC 2.5.1.141). Catalysed by heme o synthase: cyoE (PXO_04028).
Heme O <=> Heme A. Heme O + H2O + 2 Acceptor <=> Heme A + 2 Reduced acceptor (R07412, EC 1.17.99.9). Catalysed by heme a synthase: PXO_04027.
